Pathway: Nucleotide excision repair - Lactococcus lactis subsp. lactis CV56
KEGG pathway llt03420
Organism: Lactococcus lactis subsp. lactis CV56 (Prokaryotes > Bacteria > Bacilli > Lactococcus)
Projected from a reference pathway through KEGG orthologs, so not all of it need apply to this organism.
Class: Genetic Information Processing > Replication and repair

Nucleotide excision repair (NER) is a mechanism to recognize and repair bulky DNA damage caused by compounds, environmental carcinogens, and exposure to UV-light. In humans hereditary defects in the NER pathway are linked to at least three diseases: xeroderma pigmentosum (XP), Cockayne syndrome (CS), and trichothiodystrophy (TTD). The repair of damaged DNA involves at least 30 polypeptides within two different sub-pathways of NER known as transcription-coupled repair (TCR-NER) and global genome repair (GGR-NER). TCR refers to the expedited repair of lesions located in the actively transcribed strand of genes by RNA polymerase II (RNAP II). In GGR-NER the first step of damage recognition involves XPC-hHR23B complex together with XPE complex (in prokaryotes, uvrAB complex). The following steps of GGR-NER and TCR-NER are similar.

## Genes
* mfd (CVCAS_0014): transcription-repair coupling factor [K03723; EC 5.6.2.4]
* uvrA (CVCAS_1753): excinuclease ABC subunit A [K03701]
* uvrB (CVCAS_0471): excinuclease ABC subunit B [K03702]
* uvrC (CVCAS_0800): excinuclease ABC subunit C [K03703]
* pcrA (CVCAS_1092): DNA helicase II / ATP-dependent DNA helicase PcrA [K03657; EC 5.6.2.4]
* polA (CVCAS_2176): DNA polymerase I [K02335; EC 2.7.7.7]
* ligA (CVCAS_0403): NAD-dependent DNA ligase [K01972; EC 6.5.1.2]
